Model Exported from COBRA Toolbox (emilpaulitz/PCM): PRPP synthesis
Organism: an organism or community that the file does not name
4 reactions and 4 genes.

reaction | equation | compartment | EC | gene rule | PMID
R5PDPK_h_EXP_1: R5P diphosphokinase | Adenosine 5-triphosphate + D-Ribose 5-phosphate => Adenosine 5-monophosphate + H+, proton + 5-Phosphoribosyl 1-pyrophosphate | chloroplast | 2.7.6.1 | ATBay_0_1G19700 | -
R5PDPK_h_EXP_2: R5P diphosphokinase | Adenosine 5-triphosphate + D-Ribose 5-phosphate => Adenosine 5-monophosphate + H+, proton + 5-Phosphoribosyl 1-pyrophosphate | chloroplast | 2.7.6.1 | ATBay_0_1G39110 | -
R5PDPK_h_EXP_3: R5P diphosphokinase | Adenosine 5-triphosphate + D-Ribose 5-phosphate => Adenosine 5-monophosphate + H+, proton + 5-Phosphoribosyl 1-pyrophosphate | chloroplast | 2.7.6.1 | ATBay_0_2G34700 | -
R5PDPK_h_EXP_4: R5P diphosphokinase | Adenosine 5-triphosphate + D-Ribose 5-phosphate => Adenosine 5-monophosphate + H+, proton + 5-Phosphoribosyl 1-pyrophosphate | chloroplast | 2.7.6.1 | ATBay_0_2G43840 | -